iCre1355_auto (FarukEfe/McMasterU-iGEM-2025-Modelling): beta-Alanine metabolism
Organism: Chlamydomonas reinhardtii
12 reactions and 14 genes.

1. S-adenosylmethioninamine:spermidine 3-aminopropyltransferase, EC 2.5.1.16, 2.5.1.22
   5-Methylthioadenosine + Spermine + H+ <=> S-Adenosylmethioninamine + Spermidine  (chloroplast)
   Genes: Cre06.g251500.t1.2

2. Propanoyl-CoA:(acceptor) 2,3-oxidoreductase, EC 1.3.8.7
   Propanoyl-CoA + FAD <=> FADH2 + Propenoyl-CoA  (mitochondria)
   Genes: Cre11.g467350.t1.2 or Cre16.g675850.t1.2

3. beta-alanine:2-oxoglutarate aminotransferase
   beta-Alanine + 2-Oxoglutarate <=> Malonate semialdehyde + L-Glutamate  (mitochondria)
   Genes: Cre09.g413750.t1.1

4. beta-Alanine dipeptidase, EC 3.4.13.20, 3.4.13.5
   Anserine + H2O => beta-Alanine + N(pai)-Methyl-L-histidine  (cytosol)
   Genes: Cre12.g496950.t1.1

5. pantoate---beta-alanine ligase, EC 6.3.2.1
   ATP + (R)-Pantoate + beta-Alanine => AMP + Diphosphate + (R)-Pantothenate + 2 H+  (cytosol)
   Genes: Cre02.g090150.t1.2

6. L-histidine:beta-alanine ligase (ADP-forming)
   beta-Alanine + L-Histidine + ATP => L-Carnosine + ADP + Phosphate + H+  (cytosol)
   Genes: Cre13.g582800.t1.2

7. Histidine dipeptidase
   L-Carnosine + H2O => beta-Alanine + L-Histidine  (cytosol)
   Genes: Cre13.g607000.t1.2

8. primary-amine oxidase
   1,3-Diaminopropane + O2 + H2O => beta-Aminopropion aldehyde + Ammonium + Hydrogen peroxide  (chloroplast)
   Genes: Cre01.g000650.t1.1 or Cre09.g402515.t1.1

9. 3-aminopropanal:NAD+ oxidoreductase
   beta-Aminopropion aldehyde + NAD+ + H2O => beta-Alanine + NADH + 2 H+  (chloroplast)
   Genes: Cre12.g500150.t1.1

10. dihydropyrimidine dehydrogenase (NADP+)
   5,6-dihydrouracil + NADP+ <=> Uracil + NADPH + H+  (cytosol)
   Genes: Cre13.g578750.t1.2

11. dihydropyrimidinase, EC 3.5.2.2
   5,6-dihydrouracil + H2O <=> N-Carbamoyl-beta-alanine  (cytosol)
   Genes: Cre02.g097000.t1.2

12. beta-ureidopropionase, EC 3.5.1.6
   N-Carbamoyl-beta-alanine + H2O + H+ => beta-Alanine + CO2 + Ammonium  (cytosol)
   Genes: Cre01.g022650.t1.2